De Novo Triacylglycerol Biosynthesis TG(20:2(11Z,14Z)/24:0/20:4(5Z,8Z,11Z,14Z)) (SMP0034836, PW035738)

Organism: Homo sapiens
Category: Metabolic

Summary
A triglyceride (TG, triacylglycerol, TAG, or triacylglyceride) is an ester derived from glycerol and three fatty acids. Triglycerides are the main constituents of body fat in humans and other animals, as well as vegetable fat. They are also present in the blood to enable the bidirectional transference of adipose fat and blood glucose from the liver, and are a major component of human skin oils. (Wikipedia) De novo biosynthesis of triglycerides is also known as the phosphatidic acid pathway, and it is mainly associated with the liver and adipose tissue. All membrane-localized enzymes are coloured dark green in the image. First, dihydroxyacetone phosphate (or glycerone phosphate) from glycolysis is used by the cytosolic enzyme glycerol-3-phosphate dehydrogenase [NAD(+)] to synthesize sn-glycerol 3-phosphate. Second, the mitochondrial outer membrane enzyme glycerol-3-phosphate acyltransferase esterifies an acyl-group to the sn-1 position of sn-glycerol 3-phosphate to form 1-acyl-sn-glycerol 3-phosphate (lysophosphatidic acid or LPA). The next three steps are localized to the endoplasmic reticulum membrane. The enzyme 1-acyl-sn-glycerol-3-phosphate acyltransferase converts LPA into phosphatidic acid (1,2-diacyl-sn-glycerol 3-phosphate) by esterifying an acyl-group to the sn-2 position of the glycerol backbone. Next, magnesium-dependent phosphatidate phosphatase catalyzes the conversion of phosphatidic acid into diacylglycerol. Last, the enzyme diacylglycerol O-acyltransferase synthesizes triacylglycerol from diacylglycerol and a fatty acyl-CoA.

Steps
1. NADH + Dihydroxyacetone phosphate + Hydrogen Ion => NAD + Glycerol 3-phosphate; enzyme: Glycerol-3-phosphate dehydrogenase [NAD(+)], cytoplasmic (GPD1)
2. Eicosadienoyl-CoA + Glycerol 3-phosphate => Coenzyme A + LPA(20:2(11Z,14Z)/0:0); enzyme: Glycerol-3-phosphate acyltransferase 1, mitochondrial (GPAM)
3. Tetracosanoyl-CoA + LPA(20:2(11Z,14Z)/0:0) => Coenzyme A + PA(20:2(11Z,14Z)/24:0); enzyme: 1-acyl-sn-glycerol-3-phosphate acyltransferase alpha (AGPAT1)
4. Water + PA(20:2(11Z,14Z)/24:0) => DG(20:2(11Z,14Z)/24:0/0:0) + Phosphate; enzyme: Phosphatidate phosphatase LPIN1 (LPIN1)
5. Arachidonyl-CoA + DG(20:2(11Z,14Z)/24:0/0:0) => Coenzyme A + TG(20:2(11Z,14Z)/24:0/20:4(5Z,8Z,11Z,14Z)); enzyme: Diacylglycerol O-acyltransferase 1 (DGAT1)

Linked pathways
Glycolysis via Dihydroxyacetone phosphate

Proteins
Glycerol-3-phosphate acyltransferase 1, mitochondrial (GPAM, Q9HCL2); Glycerol-3-phosphate dehydrogenase [NAD(+)], cytoplasmic (GPD1, P21695); 1-acyl-sn-glycerol-3-phosphate acyltransferase alpha (AGPAT1, Q99943); Diacylglycerol O-acyltransferase 1 (DGAT1, O75907); Phosphatidate phosphatase LPIN1 (LPIN1, Q14693)

Metabolites
Arachidonyl-CoA; Coenzyme A; DG(20:2(11Z,14Z)/24:0/0:0); Dihydroxyacetone phosphate; Eicosadienoyl-CoA; Glycerol 3-phosphate; Hydrogen Ion; LPA(20:2(11Z,14Z)/0:0); NAD; NADH; PA(20:2(11Z,14Z)/24:0); Phosphate; TG(20:2(11Z,14Z)/24:0/20:4(5Z,8Z,11Z,14Z)); Tetracosanoyl-CoA; Water

References
PMID 18238778, PMID 21873652, PMID 16214399, PMID 8944226, PMID 24549054, PMID 7772607, PMID 14702039, PMID 17974005